De Novo Triacylglycerol Biosynthesis TG(16:1(9Z)/18:3(9Z,12Z,15Z)/20:4(8Z,11Z,14Z,17Z)) (SMP0065615, PW066625)

Organism: Mus musculus
Category: Metabolite Pathway / Metabolic
Propagated by homology from SMP0021566

Reactions
1. NADH + Dihydroxyacetone phosphate + Hydrogen Ion => NAD + Glycerol 3-phosphate; catalyst: Glycerol-3-phosphate dehydrogenase [NAD(+)], cytoplasmic (Gpd1)
2. Palmitoleyl-CoA + Glycerol 3-phosphate => Coenzyme A + LPA(16:1(9Z)/0:0); catalyst: Glycerol-3-phosphate acyltransferase 1, mitochondrial (Gpam)
3. Transport: LPA(16:1(9Z)/0:0) [Mitochondrial Outer Membrane] => LPA(16:1(9Z)/0:0) [Endoplasmic Reticulum Membrane]
4. LPA(16:1(9Z)/0:0) + alpha-Linolenoyl-CoA => Coenzyme A + PA(16:1(9Z)/18:3(9Z,12Z,15Z)); catalyst: 1-acyl-sn-glycerol-3-phosphate acyltransferase beta (Agpat2)
5. Water + PA(16:1(9Z)/18:3(9Z,12Z,15Z)) => DG(16:1(9Z)/18:3(9Z,12Z,15Z)/0:0) + Phosphate; catalyst: Phosphatidate phosphatase LPIN1 (Lpin1)
6. DG(16:1(9Z)/18:3(9Z,12Z,15Z)/0:0) + Eicosatetraenoyl-CoA => Coenzyme A + TG(16:1(9Z)/18:3(9Z,12Z,15Z)/20:4(8Z,11Z,14Z,17Z)); catalyst: Diacylglycerol O-acyltransferase 1 (Dgat1)

Linked pathways
Glycolysis via Dihydroxyacetone phosphate

Proteins
Diacylglycerol O-acyltransferase 1 (Dgat1, Q9Z2A7); Glycerol-3-phosphate acyltransferase 1, mitochondrial (Gpam, Q61586); Phosphatidate phosphatase LPIN1 (Lpin1, Q91ZP3); 1-acyl-sn-glycerol-3-phosphate acyltransferase beta (Agpat2, Q8K3K7); Glycerol-3-phosphate dehydrogenase [NAD(+)], cytoplasmic (Gpd1, P13707)

Metabolites
Coenzyme A; DG(16:1(9Z)/18:3(9Z,12Z,15Z)/0:0); Dihydroxyacetone phosphate; Eicosatetraenoyl-CoA; Glycerol 3-phosphate; Hydrogen Ion; LPA(16:1(9Z)/0:0); NAD; NADH; PA(16:1(9Z)/18:3(9Z,12Z,15Z)); Palmitoleyl-CoA; Phosphate; TG(16:1(9Z)/18:3(9Z,12Z,15Z)/20:4(8Z,11Z,14Z,17Z)); Water; alpha-Linolenoyl-CoA

Description
A triglyceride (TG, triacylglycerol, TAG, or triacylglyceride) is an ester derived from glycerol and three fatty acids. Triglycerides are the main constituents of body fat in humans and other animals, as well as vegetable fat. They are also present in the blood to enable the bidirectional transference of adipose fat and blood glucose from the liver, and are a major component of human skin oils (Wikipedia). De novo biosynthesis of triglycerides is also known as the phosphatidic acid pathway, and it is mainly associated with the liver and adipose tissue. All membrane-localized enzymes are coloured dark green in the image. First, dihydroxyacetone phosphate (or glycerone phosphate) from glycolysis is used by the cytosolic enzyme glycerol-3-phosphate dehydrogenase [NAD(+)] to synthesize sn-glycerol 3-phosphate. Second, the mitochondrial outer membrane enzyme glycerol-3-phosphate acyltransferase esterifies an acyl-group to the sn-1 position of sn-glycerol 3-phosphate to form 1-acyl-sn-glycerol 3-phosphate (lysophosphatidic acid or LPA). The next three steps are localized to the endoplasmic reticulum membrane. The enzyme 1-acyl-sn-glycerol-3-phosphate acyltransferase converts LPA into phosphatidic acid (1,2-diacyl-sn-glycerol 3-phosphate) by esterifying an acyl-group to the sn-2 position of the glycerol backbone. Next, magnesium-dependent phosphatidate phosphatase catalyzes the conversion of phosphatidic acid into diacylglycerol. Last, the enzyme diacylglycerol O-acyltransferase synthesizes triacylglycerol from diacylglycerol and a fatty acyl-CoA.

References
PMID 8944226, PMID 3027100, PMID 3755721, PMID 3015943, PMID 11792863, PMID 11138012, PMID 16141072